P2_B6 (Mvgnu/glyclact): Transport, Outer Membrane
Organism: an organism or community that the file does not name
73 reactions and 1 gene.
The model file names no subsystems; reactions are grouped by the subsystem or pathway that their identifiers have in BiGG, VMH, KEGG or MetaCyc, so a group may be only a fragment of its pathway.

- Chloramphenicol [periplasm] + H+ [periplasm] => Chloramphenicol [extracellular space] + H+ [cytosol]. Chloramphenicol transport via TolC system, encoded by PPNIJLAK_00055.
- Doxorubicin [periplasm] + H+ [periplasm] => Doxorubicin [extracellular space] + H+ [cytosol]. Doxorubicin transport via TolC system, encoded by PPNIJLAK_00055.
- Fe(III)dicitrate [extracellular space] + H+ [periplasm] => Fe(III)dicitrate [periplasm] + H+ [cytosol]. Ferric-dicitrate transport via ton system (extracellular), no gene assigned.
- Fe-enterobactin [extracellular space] + H+ [periplasm] => Fe-enterobactin [periplasm] + H+ [cytosol]. Fe-enterobactin transport via ton system (extracellular), no gene assigned.
- Fusidic acid [periplasm] + H+ [periplasm] => Fusidic acid [extracellular space] + H+ [cytosol]. Fusidic acid transport via TolC system, encoded by PPNIJLAK_00055.
- H+ [periplasm] + Protoheme [extracellular space] => H+ [cytosol] + Protoheme [periplasm]. Heme ton dependend transport system  extracellular to periplasm, no gene assigned.
- H+ [periplasm] + Salmochelin-S4-Fe-III [extracellular space] => H+ [cytosol] + Salmochelin-S4-Fe-III [periplasm]. Salmochelin S4 Fe III transport via ton system extracellular, no gene assigned.
- H+ [periplasm] + Tetracycline [periplasm] => H+ [cytosol] + Tetracycline [extracellular space]. Tetracycline transport via TolC system, encoded by PPNIJLAK_00055.
- Novobiocin [extracellular space] <=> Novobiocin [periplasm]. Novobiocin transport via diffusion (extracellular to periplasm), spontaneous (no gene).
- H+ [periplasm] + Novobiocin [periplasm] => H+ [cytosol] + Novobiocin [extracellular space]. Novobiocin transport via TolC system, encoded by PPNIJLAK_00055.
Boundary reactions, extracellular space, both ways: 2,5-diketo-D-gluconate; 2-Dehydro-D-gluconate; 4 Oxopentanoate; L alaninylhistidine; L alaninylleucine; L alaninylthreonine; L alaninyltryptophan; Arsenate; Biliverdin cytosol; Benzoate; L-Carnosine; Coniferol; Creatine cytosol; D-Lysine; D-Ornithine; Ferulate; L glycinylglutamine; L glycinylglutamate; Glycylglycine; L Glycinylmethionine; Glycylphenylalanine; L glycinylserine; Bicarbonate; L histidinylglycine; L histidinylhistidine; Inosine; L-Cysteate; Leucylleucine; Pentanesulfonate; Pentanoate; Vanillin; Vanillate.
Boundary reactions, extracellular space, leaves the system: 6 acetylthiohexanoic acid; Heptanoate; Linoleic acid (all cis C18:2) n-6; Maltohexaose; Maltose; Nonanoate; 10 Phenyldecanoic acid; 7 Phenylheptanoic acid; 6 Phenylhexanoic acid; 9 Phenylnonanoic acid; 8 Phenyloctanoic acid; 5 phenylvaleric acid; Petroselaidic acid; 2 4 6 Trinitrotoluene.
Boundary reactions, periplasm, both ways: 3 Hydroxy 4 acetylthiobutanoic acid; Indole 3 acetate; 3 hydroxydecanoic acid; 3 Hydroxy 4Z decenic acid; 3 Hydroxydodecanoic acid; 3 Hydroxydodecanoic 6 en acid; 3 Hydroxytetradecanoic acid; 3 hydroxy 5Z tetradecenic acid; 3 hydroxy cis myristol 7 en; 3 Hydroxyhexadecanoic acid; 3 Hydroxypentanoic acid; 3 hydroxyhexanoic acid; 3 hydroxyheptanoic acid; 3 Hydroxy 5 phenylpentanoic acic; 3 Hydroxy 6 phenylhexanoic acid; 3 Hydroxy 7 phenylheptanoic acid; 3 Hydroxy 8 phenyloctanoic acid.